One subsystem of AGORA2 Clostridium botulinum Ba4 str 657, a genome-scale metabolic model of Clostridium botulinum Ba4 str 657, version 2.01: 200 reactions and 65 genes (part 1 of 2).

1. 1,3-propanediol dehydrogenase, reversible, EC 1.1.1.202
   3-Hydroxypropanal + H+ + NADH ⇌ Propane-1,3-diol + NAD+  (cytosol)
   Genes: CLJ_RS08940 or CLJ_RS08940

2. CDPcholine:1-alkenyl-2-acylglycerol cholinephosphotransferase
   1-Alkenyl-2-acylglycerol + CDPcholine ⇌ Choline plasmalogen + CMP + H+  (cytosol)
   Genes: WP_003362159.1

3. anteisoheptadecanoyl-UDP-glucosyltransferase (monoglucosyl)
   1,2-Dianteisoheptadecanoyl-sn-glycerol + UDPglucose ⇌ H+ + Monoglucosyl-1,2 dianteisoheptadecanoylglycerol + UDP  (cytosol)
   Genes: CLJ_RS02225

4. anteisoheptadecanoyl-UDP-glucosyltransferase (diglucosyl)
   Monoglucosyl-1,2 dianteisoheptadecanoylglycerol + UDPglucose ⇌ Diglucosyl-1,2 dianteisoheptadecanoylglycerol + H+ + UDP  (cytosol)
   Genes: CLJ_RS02225

5. 14-methyl-hexa-decanoyl-ACP[acyl-carrier-protein] transferase, EC 2.3.1.180
   14-methyl-hexa-decanoyl-ACP + CoA ⇌ acyl carrier protein + fa12coa,Anteiso-C17:0 CoA Anteisoheptadecanoyl-CoA  (cytosol)
   Genes: CLJ_RS20420 or WP_012721245.1

6. 2-methylbutanoyl-CoA[acyl-carrier-protein] transferase, EC 2.3.1.180
   2-methylbutanoyl-CoA(4-) + acyl carrier protein ⇌ 2-methylbutanoyl-ACP,2-methylbutyryl-ACP + CoA  (cytosol)
   Genes: WP_012721245.1 or CLJ_RS20420

7. 12-methyl-tetra-decanoyl-ACP[acyl-carrier-protein] transferase, EC 2.3.1.180
   12-methyl-tetra-decanoyl-ACP + CoA ⇌ acyl carrier protein + fa4coa,Anteiso-C15:0 CoA Anteisopentadecanoyl-CoA  (cytosol)
   Genes: CLJ_RS20420 or WP_012721245.1

8. 2-methylpropionyl-CoA[acyl-carrier-protein] transferase, EC 2.3.1.180
   acyl carrier protein + isobutyryl-CoA(4-) ⇌ 2-methylpropionyl-ACP,isobutyryl-ACP + CoA  (cytosol)
   Genes: WP_012721245.1 or CLJ_RS20420

9. 14-methyl-pentadecanoyl-ACP[acyl-carrier-protein] transferase, EC 2.3.1.180
   14-methyl-pentadecanoyl-ACP + CoA ⇌ acyl carrier protein + fa6coa,Iso-C16:0 CoA Isohexadecanoyl-CoA  (cytosol)
   Genes: CLJ_RS20420 or WP_012721245.1

10. 15-methyl-hexa-decanoyl-ACP[acyl-carrier-protein] transferase, EC 2.3.1.180
   15-methyl-hexa-decanoyl-ACP + CoA ⇌ acyl carrier protein + fa11coa, Iso-C17:0 CoA Isoheptadecanoyl-CoA  (cytosol)
   Genes: CLJ_RS20420 or WP_012721245.1

11. 13-methyl-tetra-decanoyl-ACP[acyl-carrier-protein] transferase, EC 2.3.1.180
   13-methyl-tetra-decanoyl-ACP + CoA ⇌ acyl carrier protein + fa3coa,Iso-C15:0 CoA Isopentadecanoyl-CoA  (cytosol)
   Genes: WP_012721245.1 or CLJ_RS20420

12. 12-methyl-tridecanoyl-ACP[acyl-carrier-protein] transferase, EC 2.3.1.180
   12-methyl-tridecanoyl-ACP + CoA ⇌ acyl carrier protein + fa1coa,Iso-C14:0 CoA Isotetradecanoyl-CoA  (cytosol)
   Genes: CLJ_RS20420 or WP_012721245.1

13. 3-methylbutanoyl-CoA[acyl-carrier-protein] transferase, EC 2.3.1.180
   acyl carrier protein + Isovaleryl-CoA ⇌ 3-methylbutanoyl-ACP,isovaleryl-ACP + CoA  (cytosol)
   Genes: WP_012721245.1 or CLJ_RS20420

14. hexadecanoyl-ACP[acyl-carrier-protein] transferase, EC 2.3.1.180
   CoA + Palmitoyl-ACP (n-C16:0ACP) ⇌ acyl carrier protein + Palmitoyl-CoA (n-C16:0CoA)  (cytosol)
   Genes: WP_012721245.1 or CLJ_RS20420

15. stearyl-ACP[acyl-carrier-protein] transferase, EC 2.3.1.180
   CoA + Octadecanoyl-ACP (n-C18:0ACP) ⇌ acyl carrier protein + Stearoyl-CoA (n-C18:0CoA)  (cytosol)
   Genes: CLJ_RS20420 or WP_012721245.1

16. tetradecanoyl-ACP[acyl-carrier-protein] transferase, EC 2.3.1.180
   CoA + Myristoyl-ACP (n-C14:0ACP) ⇌ acyl carrier protein + Tetradecanoyl-CoA (n-C14:0CoA)  (cytosol)
   Genes: CLJ_RS20420 or WP_012721245.1

17. myristoyl-1-acylglycerol-3-phosphate O-acyltransferase, EC 2.3.1.51
   1-tetradecanoyl-sn-glycerol 3-phosphate + Tetradecanoyl-CoA (n-C14:0CoA) → CoA + 1,2-ditetradecanoyl-sn-glycerol 3-phosphate  (cytosol)
   Genes: CLJ_RS02660 or WP_003360498.1 or CLJ_RS03770 or WP_003359627.1

18. CDP-diacylglycerol synthetase (n-C14:0), EC 2.7.7.41
   CTP + H+ + 1,2-ditetradecanoyl-sn-glycerol 3-phosphate → CDP-1,2-ditetradecanoylglycerol + Diphosphate  (cytosol)
   Genes: WP_003362571.1 or CLJ_RS14130

19. Phosphatidylglycerol synthase (n-C14:0), EC 2.7.8.5
   CDP-1,2-ditetradecanoylglycerol + Glycerol 3-phosphate → CMP + H+ + Phosphatidylglycerophosphate (ditetradecanoyl, n-C14:0)  (cytosol)
   Genes: CLJ_RS06635 or WP_003362543.1 or CLJ_RS14005

20. phosphatidylglycerol phosphate phosphatase (n-C14:0), EC 3.1.3.27
   H2O + Phosphatidylglycerophosphate (ditetradecanoyl, n-C14:0) → Phosphatidylglycerol (ditetradecanoyl, n-C14:0) + phosphate  (cytosol)
   Genes: CLJ_RS03395

21. myristoyl-cardiolipin synthase, EC 2.7.8.-
   2 Phosphatidylglycerol (ditetradecanoyl, n-C14:0) ⇌ cardiolipin (tetratetradecanoyl, n-C14:0) + Glycerol  (cytosol)
   Genes: CLJ_RS15385

22. palmitoyl-cardiolipin synthase, EC 2.7.8.-
   2 Phosphatidylglycerol (dihexadecanoyl, n-C16:0) ⇌ cardiolipin (tetrahexadecanoyl, n-C16:0) + Glycerol  (cytosol)
   Genes: CLJ_RS15385

23. stearoyl-cardiolipin synthase, EC 2.7.8.-
   2 Phosphatidylglycerol (dioctadecanoyl, n-C18:0) ⇌ cardiolipin (tetraoctadecanoyl, n-C18:0) + Glycerol  (cytosol)
   Genes: CLJ_RS15385

24. anteisopentadecanoyl-cardiolipin synthase, EC 2.7.8.-
   2 Phosphatidylglycerol (12-methyl-tetradecanoyl, anteiso-C15) ⇌ cardiolipin (12-methyl-tetradecanoyl, anteiso-C15) + Glycerol  (cytosol)
   Genes: CLJ_RS15385

25. anteisoheptadecanoyl-cardiolipin synthase, EC 2.7.8.-
   2 Phosphatidylglycerol (14-methyl-hexadecanoyl, anteiso-C17) ⇌ cardiolipin (14-methyl-hexadecanoyl, anteiso-C17) + Glycerol  (cytosol)
   Genes: CLJ_RS15385

26. isotetradecanoyl-cardiolipin synthase, EC 2.7.8.-
   2 Phosphatidylglycerol (12-methyltridecanoyl, iso-C14) ⇌ cardiolipin (12-methyl-tridecanoyl, iso-C14) + Glycerol  (cytosol)
   Genes: CLJ_RS15385

27. isopentadecanoyl-cardiolipin synthase, EC 2.7.8.-
   2 Phosphatidylglycerol (13-methyltetradecanoyl, iso-C15) ⇌ cardiolipin (13-methyl-tetradecanoyl, iso-C15) + Glycerol  (cytosol)
   Genes: CLJ_RS15385

28. isohexadecanoyl-cardiolipin synthase, EC 2.7.8.-
   2 Phosphatidylglycerol (14-methylpentadecanoyl, iso-C16) ⇌ cardiolipin (14-methyl-pentadecanoyl, iso-C16) + Glycerol  (cytosol)
   Genes: CLJ_RS15385

29. isoheptadecanoyl-cardiolipin synthase, EC 2.7.8.-
   2 Phosphatidylglycerol (15-methyl-hexadecanoyl, iso-C17) ⇌ cardiolipin (15-methyl-hexadecanoyl, iso-C17) + Glycerol  (cytosol)
   Genes: CLJ_RS15385

30. Glycerol dehydrogenase, EC 1.1.1.6
   Glycerol + NAD+ → glycerone + H+ + NADH  (cytosol)
   Genes: (WP_012720758.1 or CLJ_RS06400 or WP_003356404.1 or CLJ_RS12055) or (WP_012720758.1 or CLJ_RS06400 or WP_003356404.1 or CLJ_RS12055)

31. dihydroxyacetone kinase, EC 2.7.1.29
   ATP + glycerone → ADP + Dihydroxyacetone phosphate + H+  (cytosol)
   Genes: CLJ_RS06395 or CLJ_RS07865 or CLJ_RS15080

32. Alkaline Phosphatase, EC 3.1.3.1
   Dihydroxyacetone phosphate + H2O → glycerone + phosphate  (cytosol)
   Genes: WP_003359886.1 or WP_003361388.1 or CLJ_RS00295

33. Glycerol-3-Phosphate Dehydrogenase (NAD), EC 1.1.1.94
   Glycerol 3-phosphate + NAD+ ⇌ Dihydroxyacetone phosphate + H+ + NADH  (cytosol)
   Genes: CLJ_RS14605 or CLJ_RS14605

34. Acyl-CoA:glycerone-phosphate O-acyltransferase
   Acyl coenzyme A + Dihydroxyacetone phosphate ⇌ 1-acylglycerone 3-phosphate(2-) + CoA + H+  (cytosol)
   Genes: CLJ_RS11345 or WP_003362507.1

35. Glycerol Kinase, EC 2.7.1.30
   ATP + Glycerol → ADP + Glycerol 3-phosphate + H+  (cytosol)
   Genes: WP_003361253.1 or CLJ_RS15920

36. glycerol-3-phosphate acyltransferase (C12:0), EC 2.3.1.15
   Dodecanoyl-ACP (n-C12:0ACP) + Glycerol 3-phosphate → 1-acyl-sn-glycerol 3-phosphate(2-) + acyl carrier protein  (cytosol)
   Genes: CLJ_RS12815 and CLJ_RS14270

37. 1-tetradecanoyl-sn-glycerol 3-phosphate O-acyltransferase (n-C12:0), EC 2.3.1.51
   1-acyl-sn-glycerol 3-phosphate(2-) + Dodecanoyl-ACP (n-C12:0ACP) → acyl carrier protein + 1,2-didodecanoyl-sn-glycerol 3-phosphate  (cytosol)
   Genes: CLJ_RS03770 or WP_003359627.1 or CLJ_RS02660 or WP_003360498.1

38. CDP-diacylglycerol synthetase (n-C12:0), EC 2.7.7.41
   CTP + H+ + 1,2-didodecanoyl-sn-glycerol 3-phosphate → CDP-1,2-didodecanoylglycerol + Diphosphate  (cytosol)
   Genes: CLJ_RS14130 or WP_003362571.1

39. Phosphatidylglycerol synthase (n-C12:0), EC 2.7.8.5
   CDP-1,2-didodecanoylglycerol + Glycerol 3-phosphate → CMP + H+ + Phosphatidylglycerophosphate (didodecanoyl, n-C12:0)  (cytosol)
   Genes: CLJ_RS06635 or WP_003362543.1 or CLJ_RS14005

40. phosphatidylglycerol phosphate phosphatase (n-C14:0), EC 3.1.3.27
   H2O + Phosphatidylglycerophosphate (didodecanoyl, n-C12:0) → Phosphatidylglycerol (didodecanoyl, n-C12:0) + phosphate  (cytosol)
   Genes: CLJ_RS03395

41. Phosphatidylserine syntase (n-C12:0), EC 2.7.8.8
   CDP-1,2-didodecanoylglycerol + L-serine → CMP + H+ + phosphatidylserine (didodecanoyl, n-C12:0)  (cytosol)
   Genes: CLJ_RS02610 or WP_003360507.1

42. Phosphatidylserine decarboxylase (n-C12:0), EC 4.1.1.65
   H+ + phosphatidylserine (didodecanoyl, n-C12:0) → CO2 + phosphatidylethanolamine (didodecanoyl, n-C12:0)  (cytosol)
   Genes: CLJ_RS01575

43. Lysophospholipase L1 (2-acylglycerophosphotidate, n-C12:0), EC 3.1.1.5
   1-acyl-sn-glycerol 3-phosphate(2-) + H2O → laurate + Glycerol 3-phosphate + H+  (cytosol)
   Genes: CLJ_RS04230 or CLJ_RS04865

44. glycerol-3-phosphate acyltransferase (C14:0), EC 2.3.1.15
   Glycerol 3-phosphate + Myristoyl-ACP (n-C14:0ACP) → 1-tetradecanoyl-sn-glycerol 3-phosphate + acyl carrier protein  (cytosol)
   Genes: CLJ_RS12815 and CLJ_RS14270

45. 1-tetradecanoyl-sn-glycerol 3-phosphate O-acyltransferase (n-C14:0), EC 2.3.1.51
   1-tetradecanoyl-sn-glycerol 3-phosphate + Myristoyl-ACP (n-C14:0ACP) → acyl carrier protein + 1,2-ditetradecanoyl-sn-glycerol 3-phosphate  (cytosol)
   Genes: WP_003359627.1 or CLJ_RS03770 or WP_003360498.1 or CLJ_RS02660

46. Lysophospholipase L1 (2-acylglycerophosphotidate, n-C14:0), EC 3.1.1.5
   1-tetradecanoyl-sn-glycerol 3-phosphate + H2O → Glycerol 3-phosphate + H+ + tetradecanoate (n-C14:0)  (cytosol)
   Genes: CLJ_RS04230 or CLJ_RS04865

47. glycerol-3-phosphate acyltransferase (C14:1), EC 2.3.1.15
   Glycerol 3-phosphate + cis-tetradec-7-enoyl-[acyl-carrier protein] (n-C14:1) → 1-tetradec-7-enoyl-sn-glycerol 3-phosphate + acyl carrier protein  (cytosol)
   Genes: CLJ_RS12815 and CLJ_RS14270

48. 1-tetradec-7-enoyl-sn-glycerol 3-phosphate O-acyltransferase (n-C14:1), EC 2.3.1.51
   1-tetradec-7-enoyl-sn-glycerol 3-phosphate + cis-tetradec-7-enoyl-[acyl-carrier protein] (n-C14:1) → acyl carrier protein + 1,2-ditetradec-7-enoyl-sn-glycerol 3-phosphate  (cytosol)
   Genes: WP_003360498.1 or CLJ_RS02660 or WP_003359627.1 or CLJ_RS03770

49. CDP-diacylglycerol synthetase (n-C14:1), EC 2.7.7.41
   CTP + H+ + 1,2-ditetradec-7-enoyl-sn-glycerol 3-phosphate → CDP-1,2-ditetradec-7-enoylglycerol + Diphosphate  (cytosol)
   Genes: CLJ_RS14130 or WP_003362571.1

50. Phosphatidylglycerol synthase (n-C14:1), EC 2.7.8.5
   CDP-1,2-ditetradec-7-enoylglycerol + Glycerol 3-phosphate → CMP + H+ + Phosphatidylglycerophosphate (ditetradec-7-enoyl, n-C14:1)  (cytosol)
   Genes: CLJ_RS14005 or WP_003362543.1 or CLJ_RS06635

51. phosphatidylglycerol phosphate phosphatase (n-C14:1), EC 3.1.3.27
   H2O + Phosphatidylglycerophosphate (ditetradec-7-enoyl, n-C14:1) → Phosphatidylglycerol (ditetradec-7-enoyl, n-C14:1) + phosphate  (cytosol)
   Genes: CLJ_RS03395

52. Phosphatidylserine syntase (n-C14:1), EC 2.7.8.8
   CDP-1,2-ditetradec-7-enoylglycerol + L-serine → CMP + H+ + phosphatidylserine (ditetradec-7-enoyl, n-C14:1)  (cytosol)
   Genes: CLJ_RS02610 or WP_003360507.1

53. Phosphatidylserine decarboxylase (n-C14:1), EC 4.1.1.65
   H+ + phosphatidylserine (ditetradec-7-enoyl, n-C14:1) → CO2 + phosphatidylethanolamine (ditetradec-7-enoyl, n-C14:1)  (cytosol)
   Genes: CLJ_RS01575

54. Lysophospholipase L1 (2-acylglycerophosphotidate, n-C14:1), EC 3.1.1.5
   1-tetradec-7-enoyl-sn-glycerol 3-phosphate + H2O → Glycerol 3-phosphate + H+ + tetradecenoate (n-C14:1)  (cytosol)
   Genes: CLJ_RS04865 or CLJ_RS04230

55. glycerol-3-phosphate acyltransferase (C16:0), EC 2.3.1.15
   Glycerol 3-phosphate + Palmitoyl-ACP (n-C16:0ACP) → 1-hexadecanoyl-sn-glycerol 3-phosphate + acyl carrier protein  (cytosol)
   Genes: CLJ_RS12815 and CLJ_RS14270

56. palmitoyl-1-acylglycerol-3-phosphate O-acyltransferase, EC 2.3.1.51
   1-hexadecanoyl-sn-glycerol 3-phosphate + Palmitoyl-CoA (n-C16:0CoA) → CoA + 1,2-dihexadecanoyl-sn-glycerol 3-phosphate  (cytosol)
   Genes: WP_003359627.1 or CLJ_RS03770 or WP_003360498.1 or CLJ_RS02660

57. CDP-diacylglycerol synthetase (n-C16:0), EC 2.7.7.41
   CTP + H+ + 1,2-dihexadecanoyl-sn-glycerol 3-phosphate → CDP-1,2-dihexadecanoylglycerol + Diphosphate  (cytosol)
   Genes: CLJ_RS14130 or WP_003362571.1

58. Phosphatidylglycerol synthase (n-C16:0), EC 2.7.8.5
   CDP-1,2-dihexadecanoylglycerol + Glycerol 3-phosphate → CMP + H+ + Phosphatidylglycerophosphate (dihexadecanoyl, n-C16:0)  (cytosol)
   Genes: CLJ_RS06635 or CLJ_RS14005 or WP_003362543.1

59. phosphatidylglycerol phosphate phosphatase (n-C16:0), EC 3.1.3.27
   H2O + Phosphatidylglycerophosphate (dihexadecanoyl, n-C16:0) → Phosphatidylglycerol (dihexadecanoyl, n-C16:0) + phosphate  (cytosol)
   Genes: CLJ_RS03395

60. Phosphatidylserine syntase (n-C16:0), EC 2.7.8.8
   CDP-1,2-dihexadecanoylglycerol + L-serine → CMP + H+ + phosphatidylserine (dihexadecanoyl, n-C16:0)  (cytosol)
   Genes: WP_003360507.1 or CLJ_RS02610

61. Phosphatidylserine decarboxylase (n-C16:0), EC 4.1.1.65
   H+ + phosphatidylserine (dihexadecanoyl, n-C16:0) → CO2 + phosphatidylethanolamine (dihexadecanoyl, n-C16:0)  (cytosol)
   Genes: CLJ_RS01575

62. 1-hexadecanoyl-sn-glycerol 3-phosphate O-acyltransferase (n-C16:0), EC 2.3.1.51
   1-hexadecanoyl-sn-glycerol 3-phosphate + Palmitoyl-ACP (n-C16:0ACP) → acyl carrier protein + 1,2-dihexadecanoyl-sn-glycerol 3-phosphate  (cytosol)
   Genes: CLJ_RS03770 or WP_003359627.1 or CLJ_RS02660 or WP_003360498.1

63. Lysophospholipase L1 (2-acylglycerophosphotidate, n-C16:0), EC 3.1.1.5
   1-hexadecanoyl-sn-glycerol 3-phosphate + H2O → Glycerol 3-phosphate + H+ + Hexadecanoate (n-C16:0)  (cytosol)
   Genes: CLJ_RS04865 or CLJ_RS04230

64. glycerol-3-phosphate acyltransferase (C16:1), EC 2.3.1.15
   Glycerol 3-phosphate + cis-hexadec-9-enoyl-[acyl-carrier protein] (n-C16:1) → 1-hexadec-9-enoyl-sn-glycerol 3-phosphate + acyl carrier protein  (cytosol)
   Genes: CLJ_RS14270 and CLJ_RS12815

65. 1-hexadec-7-enoyl-sn-glycerol 3-phosphate O-acyltransferase (n-C16:1), EC 2.3.1.51
   1-hexadec-9-enoyl-sn-glycerol 3-phosphate + cis-hexadec-9-enoyl-[acyl-carrier protein] (n-C16:1) → acyl carrier protein + 1,2-dihexadec-9-enoyl-sn-glycerol 3-phosphate  (cytosol)
   Genes: CLJ_RS03770 or WP_003359627.1 or WP_003360498.1 or CLJ_RS02660

66. CDP-diacylglycerol synthetase (n-C16:1), EC 2.7.7.41
   CTP + H+ + 1,2-dihexadec-9-enoyl-sn-glycerol 3-phosphate → CDP-1,2-dihexadec-9-enoylglycerol + Diphosphate  (cytosol)
   Genes: WP_003362571.1 or CLJ_RS14130

67. Phosphatidylglycerol synthase (n-C16:1), EC 2.7.8.5
   CDP-1,2-dihexadec-9-enoylglycerol + Glycerol 3-phosphate → CMP + H+ + Phosphatidylglycerophosphate (dihexadec-9-enoyl, n-C16:1)  (cytosol)
   Genes: CLJ_RS06635 or CLJ_RS14005 or WP_003362543.1

68. phosphatidylglycerol phosphate phosphatase (n-C16:1), EC 3.1.3.27
   H2O + Phosphatidylglycerophosphate (dihexadec-9-enoyl, n-C16:1) → Phosphatidylglycerol (dihexadec-9-enoyl, n-C16:1) + phosphate  (cytosol)
   Genes: CLJ_RS03395

69. Phosphatidylserine syntase (n-C16:1), EC 2.7.8.8
   CDP-1,2-dihexadec-9-enoylglycerol + L-serine → CMP + H+ + phosphatidylserine (dihexadec-9-enoyl, n-C16:1)  (cytosol)
   Genes: CLJ_RS02610 or WP_003360507.1

70. Phosphatidylserine decarboxylase (n-C16:1), EC 4.1.1.65
   H+ + phosphatidylserine (dihexadec-9-enoyl, n-C16:1) → CO2 + phosphatidylethanolamine (dihexadec-9enoyl, n-C16:1)  (cytosol)
   Genes: CLJ_RS01575

71. Lysophospholipase L1 (2-acylglycerophosphotidate, n-C16:1), EC 3.1.1.5
   1-hexadec-9-enoyl-sn-glycerol 3-phosphate + H2O → Glycerol 3-phosphate + H+ + Hexadecenoate (n-C16:1)  (cytosol)
   Genes: CLJ_RS04230 or CLJ_RS04865

72. glycerol-3-phosphate acyltransferase (C18:0), EC 2.3.1.15
   Glycerol 3-phosphate + Octadecanoyl-ACP (n-C18:0ACP) → 1-octadecanoyl-sn-glycerol 3-phosphate + acyl carrier protein  (cytosol)
   Genes: CLJ_RS12815 and CLJ_RS14270

73. stearoyl-1-acylglycerol-3-phosphate O-acyltransferase, EC 2.3.1.51
   1-octadecanoyl-sn-glycerol 3-phosphate + Stearoyl-CoA (n-C18:0CoA) → CoA + 1,2-dioctadecanoyl-sn-glycerol 3-phosphate  (cytosol)
   Genes: CLJ_RS03770 or WP_003359627.1 or CLJ_RS02660 or WP_003360498.1

74. CDP-diacylglycerol synthetase (n-C18:0), EC 2.7.7.41
   CTP + H+ + 1,2-dioctadecanoyl-sn-glycerol 3-phosphate → CDP-1,2-dioctadecanoylglycerol + Diphosphate  (cytosol)
   Genes: CLJ_RS14130 or WP_003362571.1

75. Phosphatidylglycerol synthase (n-C18:0), EC 2.7.8.5
   CDP-1,2-dioctadecanoylglycerol + Glycerol 3-phosphate → CMP + H+ + Phosphatidylglycerophosphate (dioctadecanoyl, n-C18:0)  (cytosol)
   Genes: CLJ_RS06635 or CLJ_RS14005 or WP_003362543.1

76. phosphatidylglycerol phosphate phosphatase (n-C18:0), EC 3.1.3.27
   H2O + Phosphatidylglycerophosphate (dioctadecanoyl, n-C18:0) → Phosphatidylglycerol (dioctadecanoyl, n-C18:0) + phosphate  (cytosol)
   Genes: CLJ_RS03395

77. Phosphatidylserine syntase (n-C18:0), EC 2.7.8.8
   CDP-1,2-dioctadecanoylglycerol + L-serine → CMP + H+ + phosphatidylserine (dioctadecanoyl, n-C18:0)  (cytosol)
   Genes: WP_003360507.1 or CLJ_RS02610

78. Phosphatidylserine decarboxylase (n-C18:0), EC 4.1.1.65
   H+ + phosphatidylserine (dioctadecanoyl, n-C18:0) → CO2 + phosphatidylethanolamine (dioctadecanoyl, n-C18:0)  (cytosol)
   Genes: CLJ_RS01575

79. 1-octadecanoyl-sn-glycerol 3-phosphate O-acyltransferase (n-C18:0), EC 2.3.1.51
   1-octadecanoyl-sn-glycerol 3-phosphate + Octadecanoyl-ACP (n-C18:0ACP) → acyl carrier protein + 1,2-dioctadecanoyl-sn-glycerol 3-phosphate  (cytosol)
   Genes: WP_003360498.1 or CLJ_RS02660 or CLJ_RS03770 or WP_003359627.1

80. Lysophospholipase L1 (2-acylglycerophosphotidate, n-C18:0), EC 3.1.1.5
   1-octadecanoyl-sn-glycerol 3-phosphate + H2O → Glycerol 3-phosphate + H+ + octadecanoate (n-C18:0)  (cytosol)
   Genes: CLJ_RS04230 or CLJ_RS04865

81. glycerol-3-phosphate acyltransferase (C18:1), EC 2.3.1.15
   Glycerol 3-phosphate + cis-octadec-11-enoyl-[acyl-carrier protein] (n-C18:1) → 1-octadec-11-enoyl-sn-glycerol 3-phosphate + acyl carrier protein  (cytosol)
   Genes: CLJ_RS14270 and CLJ_RS12815

82. 1-octadec-7-enoyl-sn-glycerol 3-phosphate O-acyltransferase (n-C18:1), EC 2.3.1.51
   1-octadec-11-enoyl-sn-glycerol 3-phosphate + cis-octadec-11-enoyl-[acyl-carrier protein] (n-C18:1) → acyl carrier protein + 1,2-dioctadec-11-enoyl-sn-glycerol 3-phosphate  (cytosol)
   Genes: CLJ_RS02660 or WP_003360498.1 or WP_003359627.1 or CLJ_RS03770

83. CDP-diacylglycerol synthetase (n-C18:1), EC 2.7.7.41
   CTP + H+ + 1,2-dioctadec-11-enoyl-sn-glycerol 3-phosphate → CDP-1,2-dioctadec-11-enoylglycerol + Diphosphate  (cytosol)
   Genes: WP_003362571.1 or CLJ_RS14130

84. Phosphatidylglycerol synthase (n-C18:1), EC 2.7.8.5
   CDP-1,2-dioctadec-11-enoylglycerol + Glycerol 3-phosphate → CMP + H+ + Phosphatidylglycerophosphate (dioctadec-11-enoyl, n-C18:1)  (cytosol)
   Genes: CLJ_RS06635 or CLJ_RS14005 or WP_003362543.1

85. phosphatidylglycerol phosphate phosphatase (n-C18:1), EC 3.1.3.27
   H2O + Phosphatidylglycerophosphate (dioctadec-11-enoyl, n-C18:1) → Phosphatidylglycerol (dioctadec-11-enoyl, n-C18:1) + phosphate  (cytosol)
   Genes: CLJ_RS03395

86. Phosphatidylserine syntase (n-C18:1), EC 2.7.8.8
   CDP-1,2-dioctadec-11-enoylglycerol + L-serine → CMP + H+ + phosphatidylserine (dioctadec-11-enoyl, n-C18:1)  (cytosol)
   Genes: CLJ_RS02610 or WP_003360507.1

87. Phosphatidylserine decarboxylase (n-C18:1), EC 4.1.1.65
   H+ + phosphatidylserine (dioctadec-11-enoyl, n-C18:1) → CO2 + phosphatidylethanolamine (dioctadec-11-enoyl, n-C18:1)  (cytosol)
   Genes: CLJ_RS01575

88. Lysophospholipase L1 (2-acylglycerophosphotidate, n-C18:1), EC 3.1.1.5
   1-octadec-11-enoyl-sn-glycerol 3-phosphate + H2O → Glycerol 3-phosphate + H+ + octadecenoate (n-C18:1)  (cytosol)
   Genes: CLJ_RS04230 or CLJ_RS04865

89. anteisopentadecanoyl-glycerol-3-phosphate O-acyltransferase, EC 2.3.1.15
   fa4coa,Anteiso-C15:0 CoA Anteisopentadecanoyl-CoA + Glycerol 3-phosphate + H+ → 1-anteisopentadecanoyl-sn-glycerol 3-phosphate (12-methyl-tetradecanoyl, anteiso-C15) + CoA  (cytosol)
   Genes: CLJ_RS12815 and CLJ_RS14270

90. anteisopentadecanoyl-1-acylglycerol-3-phosphate O-acyltransferase, EC 2.3.1.51
   1-anteisopentadecanoyl-sn-glycerol 3-phosphate (12-methyl-tetradecanoyl, anteiso-C15) + fa4coa,Anteiso-C15:0 CoA Anteisopentadecanoyl-CoA → CoA + H+ + 1,2-dianteisopentadecanoyl-sn-glycerol 3-phosphate (12-methyl-tetradecanoyl, anteiso-C15)  (cytosol)
   Genes: WP_003360498.1 or CLJ_RS02660 or CLJ_RS03770 or WP_003359627.1

91. anteisopentadecanoyl-phosphatidate cytidylyltransferase, EC 2.7.7.41
   CTP + H+ + 1,2-dianteisopentadecanoyl-sn-glycerol 3-phosphate (12-methyl-tetradecanoyl, anteiso-C15) → CDP-1,2-dianteisopentadecanoylglycerol (12-methyl-tetradecanoyl, anteiso-C15) + Diphosphate  (cytosol)
   Genes: CLJ_RS14130 or WP_003362571.1

92. anteisopentadecanoyl-CDPdiacylglycerolsn-glycerol-3-phosphate 3-phosphatidyltransferase, EC 2.7.8.5
   CDP-1,2-dianteisopentadecanoylglycerol (12-methyl-tetradecanoyl, anteiso-C15) + Glycerol 3-phosphate → CMP + H+ + Phosphatidylglycerophosphate (12-methyl-tetradecanoyl, anteiso-C15)  (cytosol)
   Genes: CLJ_RS14005 or WP_003362543.1 or CLJ_RS06635

93. anteisopentadecanoyl-Phosphatidylglycerophosphate phosphohydrolase, EC 3.1.3.27
   H2O + Phosphatidylglycerophosphate (12-methyl-tetradecanoyl, anteiso-C15) → Phosphatidylglycerol (12-methyl-tetradecanoyl, anteiso-C15) + phosphate  (cytosol)
   Genes: CLJ_RS03395

94. anteisopentadecanoyl-CDPdiacylglycerol-serine O-phosphatidyltransferase, EC 2.7.8.8
   CDP-1,2-dianteisopentadecanoylglycerol (12-methyl-tetradecanoyl, anteiso-C15) + L-serine → CMP + H+ + Phosphatidylserine (12-methyl-tetradecanoyl, anteiso-C15)  (cytosol)
   Genes: WP_003360507.1 or CLJ_RS02610

95. anteisopentadecanoyl-phosphatidylserine decarboxylase, EC 4.1.1.65
   H+ + Phosphatidylserine (12-methyl-tetradecanoyl, anteiso-C15) → CO2 + Phosphatidylethanolamine (12-methyl-tetradecanoyl, anteiso-C15)  (cytosol)
   Genes: CLJ_RS01575

96. anteisoheptadecanoyl-glycerol-3-phosphate O-acyltransferase, EC 2.3.1.15
   fa12coa,Anteiso-C17:0 CoA Anteisoheptadecanoyl-CoA + Glycerol 3-phosphate → 1-anteisoheptadecanoyl-sn-glycerol 3-phosphate (14-methyl-hexadecanoyl, anteiso-C17) + CoA  (cytosol)
   Genes: CLJ_RS12815 and CLJ_RS14270

97. anteisoheptadecanoyl-1-acylglycerol-3-phosphate O-acyltransferase, EC 2.3.1.51
   1-anteisoheptadecanoyl-sn-glycerol 3-phosphate (14-methyl-hexadecanoyl, anteiso-C17) + fa12coa,Anteiso-C17:0 CoA Anteisoheptadecanoyl-CoA → CoA + 1,2-dianteisoheptadecanoyl-sn-glycerol 3-phosphate (14-methyl-hexadecanoyl, anteiso-C17)  (cytosol)
   Genes: CLJ_RS02660 or WP_003360498.1 or CLJ_RS03770 or WP_003359627.1

98. anteisoheptadecanoyl-phosphatidate cytidylyltransferase, EC 2.7.7.41
   CTP + H+ + 1,2-dianteisoheptadecanoyl-sn-glycerol 3-phosphate (14-methyl-hexadecanoyl, anteiso-C17) → CDP-1,2-dianteisoheptadecanoylglycerol (14-methyl-hexadecanoyl, anteiso-C17) + Diphosphate  (cytosol)
   Genes: CLJ_RS14130 or WP_003362571.1

99. anteisoheptadecanoyl-CDPdiacylglycerolsn-glycerol-3-phosphate 3-phosphatidyltransferase, EC 2.7.8.5
   CDP-1,2-dianteisoheptadecanoylglycerol (14-methyl-hexadecanoyl, anteiso-C17) + Glycerol 3-phosphate → CMP + H+ + Phosphatidylglycerophosphate (14-methyl-hexadecanoyl, anteiso-C17)  (cytosol)
   Genes: CLJ_RS06635 or WP_003362543.1 or CLJ_RS14005

100. anteisoheptadecanoyl-Phosphatidylglycerophosphate phosphohydrolase, EC 3.1.3.27
   H2O + Phosphatidylglycerophosphate (14-methyl-hexadecanoyl, anteiso-C17) → Phosphatidylglycerol (14-methyl-hexadecanoyl, anteiso-C17) + phosphate  (cytosol)
   Genes: CLJ_RS03395

101. anteisoheptadecanoyl-CDPdiacylglycerol-serine O-phosphatidyltransferase, EC 2.7.8.8
   CDP-1,2-dianteisoheptadecanoylglycerol (14-methyl-hexadecanoyl, anteiso-C17) + L-serine → CMP + H+ + Phosphatidylserine (14-methyl-hexadecanoyl, anteiso-C17)  (cytosol)
   Genes: WP_003360507.1 or CLJ_RS02610

102. anteisoheptadecanoyl-phosphatidylserine decarboxylase, EC 4.1.1.65
   H+ + Phosphatidylserine (14-methyl-hexadecanoyl, anteiso-C17) → CO2 + Phosphatidylethanolamine (14-methyl-hexadecanoyl, anteiso-C17)  (cytosol)
   Genes: CLJ_RS01575

Subsystem: Glycerophospholipid metabolism